One subsystem of 1781.90 (emmamglass/ProbioticsAndWomensHealth), a genome-scale metabolic model of Mycobacterium marinum: 7 reactions and 14 genes.
The model file names no subsystems; reactions are grouped by the subsystem or pathway that their identifiers have in BiGG, VMH, KEGG or MetaCyc, so a group may be only a fragment of its pathway.
The model names genes by KEGG entries, such as mmi:MMAR_4971. These are probably homologs, not this organism's own genes.

1. 6-Carboxyhexanoyl-Coa:L-Alanine C-Carboxyhexanoyltransferase (Decarboxylating), EC 2.3.1.47
   Pimeloyl-CoA + L-Alanine + H+ <-> 8-Amino-7-oxononanoate + CoA + CO2  (cytosol)
   Genes: mmi:MMAR_4971 or agv:OJF2_47360 or mmi:MMAR_0784 or mmi:MMAR_2384

2. 7,8-diaminonanoate transaminase, EC 2.6.1.62
   S-Adenosyl-L-methionine + 8-Amino-7-oxononanoate <-> S-Adenosyl-4-methylthio-2-oxobutanoate + 7-8-Diaminononanoate  (cytosol)
   Genes: mmi:MMAR_2383

3. 7,8-Diaminononanoate:carbon-dioxide cyclo-ligase, EC 6.3.3.3
   7-8-Diaminononanoate + ATP + CO2 -> Dethiobiotin + ADP + Phosphate + 3 H+  (cytosol)
   Genes: mul:MUL_1561 or sgl:SG1466

4. S-Adenosyl-L-Methionine:Malonyl-Coa O-Methyltransferase, EC 2.1.1.197
   S-Adenosyl-L-methionine + Malonyl-CoA <-> Malonyl-CoA methyl ester + S-Adenosyl-homocysteine  (cytosol)
   Genes: aym:YM304_13540 or vbs:EGM51_13745 or bcr:BCAH187_A4249

5. Pimelyl-[Acyl-Carrier Protein] Methyl Ester Hydrolase, EC 3.1.1.85
   O-[S-(6-methoxycarbonylhexanoyl)pantetheine-4'-phosphoryl]-L-serine(1-) residue + H2O <-> 7-Hydroxy-7-oxoheptanoyl-[acyl-carrier protein] + Methanol  (cytosol)
   Genes: des:DSOUD_1424 or htl:HPTL_1201 or lyt:DWG18_13295

6. Biotin:CoA ligase (AMP-forming), EC 6.2.1.11, 6.3.4.10, 6.3.4.11
   BIOT + ATP -> Biotinyl-5-AMP + PPi  (cytosol)
   Genes: mmi:MMAR_1257

7. Biotinyl-5'-AMP:apo-[carboxylase] ligase (AMP-forming), EC 6.3.4.10, 6.3.4.11, 6.3.4.15
   Apo-[carboxylase] + Biotinyl-5-AMP <-> AMP + 2 H+ + Holo-[carboxylase]  (cytosol)
   Genes: mmi:MMAR_1257

Genes: mmi:MMAR_4971, agv:OJF2_47360, mmi:MMAR_0784, mmi:MMAR_2384, aym:YM304_13540, vbs:EGM51_13745, bcr:BCAH187_A4249, mul:MUL_1561, sgl:SG1466, mmi:MMAR_2383, des:DSOUD_1424, htl:HPTL_1201, lyt:DWG18_13295, mmi:MMAR_1257

Subsystem: Biotin metabolism